# Cardiolipin Biosynthesis CL(11:0/11:0/18:0/19:0) (SMP0182609, PW184301)

Organism: Homo sapiens
Category: Metabolite Pathway / Metabolic

## Description
Cardiolipin (CL) is an important component of the inner mitochondrial membrane where it constitutes about 20% of the total lipid composition. It is essential for the optimal function of numerous enzymes that are involved in mitochondrial energy metabolism (Wikipedia). Cardiolipin biosynthesis occurs mainly in the mitochondria, but there also exists an alternative synthesis route for CDP-diacylglycerol that takes place in the endoplasmic reticulum. This second route may supplement this pathway. All membrane-localized enzymes are coloured dark green in the image. First, dihydroxyacetone phosphate (or glycerone phosphate) from glycolysis is used by the cytosolic enzyme glycerol-3-phosphate dehydrogenase [NAD(+)] to synthesize sn-glycerol 3-phosphate. Second, the mitochondrial outer membrane enzyme glycerol-3-phosphate acyltransferase esterifies an acyl-group to the sn-1 position of sn-glycerol 3-phosphate to form 1-acyl-sn-glycerol 3-phosphate (lysophosphatidic acid or LPA). Third, the enzyme 1-acyl-sn-glycerol-3-phosphate acyltransferase converts LPA into phosphatidic acid (PA or 1,2-diacyl-sn-glycerol 3-phosphate) by esterifying an acyl-group to the sn-2 position of the glycerol backbone. PA is then transferred to the inner mitochondrial membrane to continue cardiolipin synthesis. Fourth, magnesium-dependent phosphatidate cytidylyltransferase catalyzes the conversion of PA into CDP-diacylglycerol. Fifth, CDP-diacylglycerol--glycerol-3-phosphate 3-phosphatidyltransferase synthesizes phosphatidylglycerophosphate (PGP). Sixth, phosphatidylglycerophosphatase and protein-tyrosine phosphatase dephosphorylates PGP to form phosphatidylglycerol (PG). Last, cardiolipin synthase catalyzes the synthesis of cardiolipin by transferring a phosphatidyl group from a second CDP-diacylglycerol to PG. It requires a divalent metal cation cofactor.

## References
PMID 16678169, PMID 21173190, PMID 22409430, PMID 18238778, PMID 16460752, PMID 24549054, PMID 7772607, PMID 14702039, PMID 17974005